Path2Models BMID000000142239: Valine, leucine and isoleucine degradation
Organism: Prevotella dentalis (strain ATCC 49559 / DSM 3688 / JCM 13448 / NCTC 12043 / ES 2772)
10 reactions and 4 genes.
The model assigns no subsystems; reactions are grouped by the KEGG pathway of their KEGG reaction, so a group may be only a fragment of its pathway. Arrows are two-way because the pipeline did not curate directions.

reaction | equation | compartment | EC | gene rule | PMID
MNXR5949_i: L-Isoleucine:oxygen oxidoreductase (deaminating) | H2O + L-isoleucine zwitterion + dioxygen ⇌ NH4(+) + hydrogen peroxide + (S)-3-methyl-2-oxovalerate | intracellular | 1.4.3.2 | Prede_0441 | -
MNXR31743_i: L-Isoleucine:2-oxoglutarate aminotransferase | 2-oxoglutarate + L-isoleucine zwitterion ⇌ (S)-3-methyl-2-oxovalerate + L-glutamate | intracellular | 2.6.1.42, 2.6.1.67 | Prede_0441 | -
MNXR60447_i: R07603 | 2 H(+) + (S)-3-methyl-2-oxovalerate + Thiamine diphosphate ⇌ CO(2) + 2-Methyl-1-hydroxybutyl-TPP | intracellular | 1.2.4.4 | Prede_1945 | -
MNXR60448_i: R07604 | H(+) + [Dihydrolipoyllysine-residue (2-methylpropanoyl)transferase] S-(2-methylbutanoyl)dihydrolipoyllysine + Thiamine diphosphate ⇌ 2-Methyl-1-hydroxybutyl-TPP + Enzyme N6-(lipoyl)lysine | intracellular | 1.2.4.4 | Prede_1945 | -
MNXR60456_i: enzyme N6-(dihydrolipoyl)lysine:NAD+ oxidoreductase | H(+) + NADH(2-) + Enzyme N6-(lipoyl)lysine ⇌ dihydrolipoylprotein + NAD(+) | intracellular | 1.8.1.4 | Prede_1945 or Prede_1278 or Prede_1279 | -
MNXR59455_i: (S)-2-methylbutanoyl-CoA:enzyme N6-(dihydrolipoyl)lysine S-(2-methylbutanoyl)transferase | dihydrolipoylprotein + 2-methylbutanoyl-CoA ⇌ CoA + [Dihydrolipoyllysine-residue (2-methylpropanoyl)transferase] S-(2-methylbutanoyl)dihydrolipoyllysine | intracellular | 2.3.1.168 | Prede_1945 | -
MNXR5732_i: L-leucine:NAD+ oxidoreductase (deaminating) | H(+) + NADH(2-) + NH4(+) + 4-methyl-2-oxopentanoate ⇌ L-leucine zwitterion + H2O + NAD(+) | intracellular | 1.4.1.9 | Prede_0441 | -
MNXR31792_i: L-Leucine:2-oxoglutarate aminotransferase | 4-methyl-2-oxopentanoate + L-glutamate ⇌ L-leucine zwitterion + 2-oxoglutarate | intracellular | 2.6.1.42, 2.6.1.6, 2.6.1.67 | Prede_0441 | -
MNXR32586_i: L-Valine:2-oxoglutarate aminotransferase | 3-methyl-2-oxobutanoate + L-glutamate ⇌ L-valine zwitterion + 2-oxoglutarate | intracellular | 2.6.1.42, 2.6.1.6 | Prede_0441 | -
MNXR14818_i: L-Valine:NAD+ oxidoreductase(deaminating) | H(+) + NADH(2-) + NH4(+) + 3-methyl-2-oxobutanoate ⇌ L-valine zwitterion + H2O + NAD(+) | intracellular | 1.4.1.23, 1.4.1.9 | Prede_0441 | -

Genes: Prede_1945, Prede_1278, Prede_1279, Prede_0441